Reactions with no subsystem in Zea mays (part 44 of 94)
Subsystem of v1 (niazchebuet/mazie_CH), a genome-scale metabolic model of Zea mays. It holds 2256 reactions and 3193 genes.

reaction | equation | compartment | EC | gene rule | PMID
MR00684[q] | Malonyl-CoA + Hexanoyl-[Acp] → CO2 + CoA + 3-Oxo-Octanoyl-Acps |  Mesophyll plastid | - | LOC100280787 or LOC100279707 or LOC100280787 or LOC103638222 or LOC100280787 or LOC542018 or LOC100280787 or GRMZM2G111677 or LOC100280787 or LOC100286138 or LOC100280787 or LOC100286138 or LOC100280787 or LOC100383498 or LOC100280787 or LOC100285592 or LOC100280787 or AC233893.1_FGP003 or LOC100280787 or LOC103640425 or LOC100280787 or LOC100501899 or LOC100280787 or LOC100191621 or LOC100280787 or LOC100283134 or LOC100280787 or LOC100280304 or LOC100280787 or LOC100279917 or LOC100280787 or LOC100382314 or LOC100280787 or LOC100382638 or LOC100280787 or LOC103630762 or LOC100280787 or LOC100192519 or LOC100280787 or LOC100274137 or LOC100280787 or LOC100285225 or LOC100280787 or LOC100501504 or LOC100280787 or LOC100191738 or LOC100280787 or LOC100272813 or LOC100280787 or LOC100283095 or LOC100280787 or LOC100280714 or LOC100280787 or LOC100193451 or LOC100280787 or LOC100283031 or LOC100280787 or LOC100191595 or LOC100280787 or LOC103633519 or LOC100280787 or LOC100281769 or LOC100280787 or LOC100286157 or LOC100280787 or LOC100284244 or LOC100280787 or LOC100281789 or LOC100279707 or LOC103638222 or LOC100279707 or LOC542018 or LOC100279707 or GRMZM2G111677 or LOC100279707 or LOC100286138 or LOC100279707 or LOC100286138 or LOC100279707 or LOC100383498 or LOC100279707 or LOC100285592 or LOC100279707 or AC233893.1_FGP003 or LOC100279707 or LOC103640425 or LOC100279707 or LOC100501899 or LOC100279707 or LOC100191621 or LOC100279707 or LOC100283134 or LOC100279707 or LOC100280304 or LOC100279707 or LOC100279917 or LOC100279707 or LOC100382314 or LOC100279707 or LOC100382638 or LOC100279707 or LOC103630762 or LOC100279707 or LOC100192519 or LOC100279707 or LOC100274137 or LOC100279707 or LOC100285225 or LOC100279707 or LOC100501504 or LOC100279707 or LOC100191738 or LOC100279707 or LOC100272813 or LOC100279707 or LOC100283095 or LOC100279707 or LOC100280714 or LOC100279707 or LOC100193451 or LOC100279707 or LOC100283031 or LOC100279707 or LOC100191595 or LOC100279707 or LOC103633519 or LOC100279707 or LOC100281769 or LOC100279707 or LOC100286157 or LOC100279707 or LOC100284244 or LOC100279707 or LOC100281789 or LOC103638222 or LOC542018 or LOC103638222 or GRMZM2G111677 or LOC103638222 or LOC100286138 or LOC103638222 or LOC100286138 or LOC103638222 or LOC100383498 or LOC103638222 or LOC100285592 or LOC103638222 or AC233893.1_FGP003 or LOC103638222 or LOC103640425 or LOC103638222 or LOC100501899 or LOC103638222 or LOC100191621 or LOC103638222 or LOC100283134 or LOC103638222 or LOC100280304 or LOC103638222 or LOC100279917 or LOC103638222 or LOC100382314 or LOC103638222 or LOC100382638 or LOC103638222 or LOC103630762 or LOC103638222 or LOC100192519 or LOC103638222 or LOC100274137 or LOC103638222 or LOC100285225 or LOC103638222 or LOC100501504 or LOC103638222 or LOC100191738 or LOC103638222 or LOC100272813 or LOC103638222 or LOC100283095 or LOC103638222 or LOC100280714 or LOC103638222 or LOC100193451 or LOC103638222 or LOC100283031 or LOC103638222 or LOC100191595 or LOC103638222 or LOC103633519 or LOC103638222 or LOC100281769 or LOC103638222 or LOC100286157 or LOC103638222 or LOC100284244 or LOC103638222 or LOC100281789 or LOC542018 or GRMZM2G111677 or LOC542018 or LOC100286138 or LOC542018 or LOC100286138 or LOC542018 or LOC100383498 or LOC542018 or LOC100285592 or LOC542018 or AC233893.1_FGP003 or LOC542018 or LOC103640425 or LOC542018 or LOC100501899 or LOC542018 or LOC100191621 or LOC542018 or LOC100283134 or LOC542018 or LOC100280304 or LOC542018 or LOC100279917 or LOC542018 or LOC100382314 or LOC542018 or LOC100382638 or LOC542018 or LOC103630762 or LOC542018 or LOC100192519 or LOC542018 or LOC100274137 or LOC542018 or LOC100285225 or LOC542018 or LOC100501504 or LOC542018 or LOC100191738 or LOC542018 or LOC100272813 or LOC542018 or LOC100283095 or LOC542018 or LOC100280714 or LOC542018 or LOC100193451 or LOC542018 or LOC100283031 or LOC542018 or LOC100191595 or LOC542018 or LOC103633519 or LOC542018 or LOC100281769 or LOC542018 or LOC100286157 or LOC542018 or LOC100284244 or LOC542018 or LOC100281789 or GRMZM2G111677 or LOC100286138 or GRMZM2G111677 or LOC100286138 or GRMZM2G111677 or LOC100383498 or GRMZM2G111677 or LOC100285592 or GRMZM2G111677 or AC233893.1_FGP003 or GRMZM2G111677 or LOC103640425 or GRMZM2G111677 or LOC100501899 or GRMZM2G111677 or LOC100191621 or GRMZM2G111677 or LOC100283134 or GRMZM2G111677 or LOC100280304 or GRMZM2G111677 or LOC100279917 or GRMZM2G111677 or LOC100382314 or GRMZM2G111677 or LOC100382638 or GRMZM2G111677 or LOC103630762 or GRMZM2G111677 or LOC100192519 or GRMZM2G111677 or LOC100274137 or GRMZM2G111677 or LOC100285225 or GRMZM2G111677 or LOC100501504 or GRMZM2G111677 or LOC100191738 or GRMZM2G111677 or LOC100272813 or GRMZM2G111677 or LOC100283095 or GRMZM2G111677 or LOC100280714 or GRMZM2G111677 or LOC100193451 or GRMZM2G111677 or LOC100283031 or GRMZM2G111677 or LOC100191595 or GRMZM2G111677 or LOC103633519 or GRMZM2G111677 or LOC100281769 or GRMZM2G111677 or LOC100286157 or GRMZM2G111677 or LOC100284244 or GRMZM2G111677 or LOC100281789 or LOC100286138 or LOC100286138 or LOC100286138 or LOC100383498 or LOC100286138 or LOC100285592 or LOC100286138 or AC233893.1_FGP003 or LOC100286138 or LOC103640425 or LOC100286138 or LOC100501899 or LOC100286138 or LOC100191621 or LOC100286138 or LOC100283134 or LOC100286138 or LOC100280304 or LOC100286138 or LOC100279917 or LOC100286138 or LOC100382314 or LOC100286138 or LOC100382638 or LOC100286138 or LOC103630762 or LOC100286138 or LOC100192519 or LOC100286138 or LOC100274137 or LOC100286138 or LOC100285225 or LOC100286138 or LOC100501504 or LOC100286138 or LOC100191738 or LOC100286138 or LOC100272813 or LOC100286138 or LOC100283095 or LOC100286138 or LOC100280714 or LOC100286138 or LOC100193451 or LOC100286138 or LOC100283031 or LOC100286138 or LOC100191595 or LOC100286138 or LOC103633519 or LOC100286138 or LOC100281769 or LOC100286138 or LOC100286157 or LOC100286138 or LOC100284244 or LOC100286138 or LOC100281789 or LOC100286138 or LOC100383498 or LOC100286138 or LOC100285592 or LOC100286138 or AC233893.1_FGP003 or LOC100286138 or LOC103640425 or LOC100286138 or LOC100501899 or LOC100286138 or LOC100191621 or LOC100286138 or LOC100283134 or LOC100286138 or LOC100280304 or LOC100286138 or LOC100279917 or LOC100286138 or LOC100382314 or LOC100286138 or LOC100382638 or LOC100286138 or LOC103630762 or LOC100286138 or LOC100192519 or LOC100286138 or LOC100274137 or LOC100286138 or LOC100285225 or LOC100286138 or LOC100501504 or LOC100286138 or LOC100191738 or LOC100286138 or LOC100272813 or LOC100286138 or LOC100283095 or LOC100286138 or LOC100280714 or LOC100286138 or LOC100193451 or LOC100286138 or LOC100283031 or LOC100286138 or LOC100191595 or LOC100286138 or LOC103633519 or LOC100286138 or LOC100281769 or LOC100286138 or LOC100286157 or LOC100286138 or LOC100284244 or LOC100286138 or LOC100281789 or LOC100383498 or LOC100285592 or LOC100383498 or AC233893.1_FGP003 or LOC100383498 or LOC103640425 or LOC100383498 or LOC100501899 or LOC100383498 or LOC100191621 or LOC100383498 or LOC100283134 or LOC100383498 or LOC100280304 or LOC100383498 or LOC100279917 or LOC100383498 or LOC100382314 or LOC100383498 or LOC100382638 or LOC100383498 or LOC103630762 or LOC100383498 or LOC100192519 or LOC100383498 or LOC100274137 or LOC100383498 or LOC100285225 or LOC100383498 or LOC100501504 or LOC100383498 or LOC100191738 or LOC100383498 or LOC100272813 or LOC100383498 or LOC100283095 or LOC100383498 or LOC100280714 or LOC100383498 or LOC100193451 or LOC100383498 or LOC100283031 or LOC100383498 or LOC100191595 or LOC100383498 or LOC103633519 or LOC100383498 or LOC100281769 or LOC100383498 or LOC100286157 or LOC100383498 or LOC100284244 or LOC100383498 or LOC100281789 or LOC100285592 or AC233893.1_FGP003 or LOC100285592 or LOC103640425 or LOC100285592 or LOC100501899 or LOC100285592 or LOC100191621 or LOC100285592 or LOC100283134 or LOC100285592 or LOC100280304 or LOC100285592 or LOC100279917 or LOC100285592 or LOC100382314 or LOC100285592 or LOC100382638 or LOC100285592 or LOC103630762 or LOC100285592 or LOC100192519 or LOC100285592 or LOC100274137 or LOC100285592 or LOC100285225 or LOC100285592 or LOC100501504 or LOC100285592 or LOC100191738 or LOC100285592 or LOC100272813 or LOC100285592 or LOC100283095 or LOC100285592 or LOC100280714 or LOC100285592 or LOC100193451 or LOC100285592 or LOC100283031 or LOC100285592 or LOC100191595 or LOC100285592 or LOC103633519 or LOC100285592 or LOC100281769 or LOC100285592 or LOC100286157 or LOC100285592 or LOC100284244 or LOC100285592 or LOC100281789 or AC233893.1_FGP003 or LOC103640425 or AC233893.1_FGP003 or LOC100501899 or AC233893.1_FGP003 or LOC100191621 or AC233893.1_FGP003 or LOC100283134 or AC233893.1_FGP003 or LOC100280304 or AC233893.1_FGP003 or LOC100279917 or AC233893.1_FGP003 or LOC100382314 or AC233893.1_FGP003 or LOC100382638 or AC233893.1_FGP003 or LOC103630762 or AC233893.1_FGP003 or LOC100192519 or AC233893.1_FGP003 or LOC100274137 or AC233893.1_FGP003 or LOC100285225 or AC233893.1_FGP003 or LOC100501504 or AC233893.1_FGP003 or LOC100191738 or AC233893.1_FGP003 or LOC100272813 or AC233893.1_FGP003 or LOC100283095 or AC233893.1_FGP003 or LOC100280714 or AC233893.1_FGP003 or LOC100193451 or AC233893.1_FGP003 or LOC100283031 or AC233893.1_FGP003 or LOC100191595 or AC233893.1_FGP003 or LOC103633519 or AC233893.1_FGP003 or LOC100281769 or AC233893.1_FGP003 or LOC100286157 or AC233893.1_FGP003 or LOC100284244 or AC233893.1_FGP003 or LOC100281789 or LOC103640425 or LOC100501899 or LOC103640425 or LOC100191621 or LOC103640425 or LOC100283134 or LOC103640425 or LOC100280304 or LOC103640425 or LOC100279917 or LOC103640425 or LOC100382314 or LOC103640425 or LOC100382638 or LOC103640425 or LOC103630762 or LOC103640425 or LOC100192519 or LOC103640425 or LOC100274137 or LOC103640425 or LOC100285225 or LOC103640425 or LOC100501504 or LOC103640425 or LOC100191738 or LOC103640425 or LOC100272813 or LOC103640425 or LOC100283095 or LOC103640425 or LOC100280714 or LOC103640425 or LOC100193451 or LOC103640425 or LOC100283031 or LOC103640425 or LOC100191595 or LOC103640425 or LOC103633519 or LOC103640425 or LOC100281769 or LOC103640425 or LOC100286157 or LOC103640425 or LOC100284244 or LOC103640425 or LOC100281789 or LOC100501899 or LOC100191621 or LOC100501899 or LOC100283134 or LOC100501899 or LOC100280304 or LOC100501899 or LOC100279917 or LOC100501899 or LOC100382314 or LOC100501899 or LOC100382638 or LOC100501899 or LOC103630762 or LOC100501899 or LOC100192519 or LOC100501899 or LOC100274137 or LOC100501899 or LOC100285225 or LOC100501899 or LOC100501504 or LOC100501899 or LOC100191738 or LOC100501899 or LOC100272813 or LOC100501899 or LOC100283095 or LOC100501899 or LOC100280714 or LOC100501899 or LOC100193451 or LOC100501899 or LOC100283031 or LOC100501899 or LOC100191595 or LOC100501899 or LOC103633519 or LOC100501899 or LOC100281769 or LOC100501899 or LOC100286157 or LOC100501899 or LOC100284244 or LOC100501899 or LOC100281789 or LOC100191621 or LOC100283134 or LOC100191621 or LOC100280304 or LOC100191621 or LOC100279917 or LOC100191621 or LOC100382314 or LOC100191621 or LOC100382638 or LOC100191621 or LOC103630762 or LOC100191621 or LOC100192519 or LOC100191621 or LOC100274137 or LOC100191621 or LOC100285225 or LOC100191621 or LOC100501504 or LOC100191621 or LOC100191738 or LOC100191621 or LOC100272813 or LOC100191621 or LOC100283095 or LOC100191621 or LOC100280714 or LOC100191621 or LOC100193451 or LOC100191621 or LOC100283031 or LOC100191621 or LOC100191595 or LOC100191621 or LOC103633519 or LOC100191621 or LOC100281769 or LOC100191621 or LOC100286157 or LOC100191621 or LOC100284244 or LOC100191621 or LOC100281789 or LOC100283134 or LOC100280304 or LOC100283134 or LOC100279917 or LOC100283134 or LOC100382314 or LOC100283134 or LOC100382638 or LOC100283134 or LOC103630762 or LOC100283134 or LOC100192519 or LOC100283134 or LOC100274137 or LOC100283134 or LOC100285225 or LOC100283134 or LOC100501504 or LOC100283134 or LOC100191738 or LOC100283134 or LOC100272813 or LOC100283134 or LOC100283095 or LOC100283134 or LOC100280714 or LOC100283134 or LOC100193451 or LOC100283134 or LOC100283031 or LOC100283134 or LOC100191595 or LOC100283134 or LOC103633519 or LOC100283134 or LOC100281769 or LOC100283134 or LOC100286157 or LOC100283134 or LOC100284244 or LOC100283134 or LOC100281789 or LOC100280304 or LOC100279917 or LOC100280304 or LOC100382314 or LOC100280304 or LOC100382638 or LOC100280304 or LOC103630762 or LOC100280304 or LOC100192519 or LOC100280304 or LOC100274137 or LOC100280304 or LOC100285225 or LOC100280304 or LOC100501504 or LOC100280304 or LOC100191738 or LOC100280304 or LOC100272813 or LOC100280304 or LOC100283095 or LOC100280304 or LOC100280714 or LOC100280304 or LOC100193451 or LOC100280304 or LOC100283031 or LOC100280304 or LOC100191595 or LOC100280304 or LOC103633519 or LOC100280304 or LOC100281769 or LOC100280304 or LOC100286157 or LOC100280304 or LOC100284244 or LOC100280304 or LOC100281789 or LOC100279917 or LOC100382314 or LOC100279917 or LOC100382638 or LOC100279917 or LOC103630762 or LOC100279917 or LOC100192519 or LOC100279917 or LOC100274137 or LOC100279917 or LOC100285225 or LOC100279917 or LOC100501504 or LOC100279917 or LOC100191738 or LOC100279917 or LOC100272813 or LOC100279917 or LOC100283095 or LOC100279917 or LOC100280714 or LOC100279917 or LOC100193451 or LOC100279917 or LOC100283031 or LOC100279917 or LOC100191595 or LOC100279917 or LOC103633519 or LOC100279917 or LOC100281769 or LOC100279917 or LOC100286157 or LOC100279917 or LOC100284244 or LOC100279917 or LOC100281789 or LOC100382314 or LOC100382638 or LOC100382314 or LOC103630762 or LOC100382314 or LOC100192519 or LOC100382314 or LOC100274137 or LOC100382314 or LOC100285225 or LOC100382314 or LOC100501504 or LOC100382314 or LOC100191738 or LOC100382314 or LOC100272813 or LOC100382314 or LOC100283095 or LOC100382314 or LOC100280714 or LOC100382314 or LOC100193451 or LOC100382314 or LOC100283031 or LOC100382314 or LOC100191595 or LOC100382314 or LOC103633519 or LOC100382314 or LOC100281769 or LOC100382314 or LOC100286157 or LOC100382314 or LOC100284244 or LOC100382314 or LOC100281789 or LOC100382638 or LOC103630762 or LOC100382638 or LOC100192519 or LOC100382638 or LOC100274137 or LOC100382638 or LOC100285225 or LOC100382638 or LOC100501504 or LOC100382638 or LOC100191738 or LOC100382638 or LOC100272813 or LOC100382638 or LOC100283095 or LOC100382638 or LOC100280714 or LOC100382638 or LOC100193451 or LOC100382638 or LOC100283031 or LOC100382638 or LOC100191595 or LOC100382638 or LOC103633519 or LOC100382638 or LOC100281769 or LOC100382638 or LOC100286157 or LOC100382638 or LOC100284244 or LOC100382638 or LOC100281789 or LOC103630762 or LOC100192519 or LOC103630762 or LOC100274137 or LOC103630762 or LOC100285225 or LOC103630762 or LOC100501504 or LOC103630762 or LOC100191738 or LOC103630762 or LOC100272813 or LOC103630762 or LOC100283095 or LOC103630762 or LOC100280714 or LOC103630762 or LOC100193451 or LOC103630762 or LOC100283031 or LOC103630762 or LOC100191595 or LOC103630762 or LOC103633519 or LOC103630762 or LOC100281769 or LOC103630762 or LOC100286157 or LOC103630762 or LOC100284244 or LOC103630762 or LOC100281789 or LOC100192519 or LOC100274137 or LOC100192519 or LOC100285225 or LOC100192519 or LOC100501504 or LOC100192519 or LOC100191738 or LOC100192519 or LOC100272813 or LOC100192519 or LOC100283095 or LOC100192519 or LOC100280714 or LOC100192519 or LOC100193451 or LOC100192519 or LOC100283031 or LOC100192519 or LOC100191595 or LOC100192519 or LOC103633519 or LOC100192519 or LOC100281769 or LOC100192519 or LOC100286157 or LOC100192519 or LOC100284244 or LOC100192519 or LOC100281789 or LOC100274137 or LOC100285225 or LOC100274137 or LOC100501504 or LOC100274137 or LOC100191738 or LOC100274137 or LOC100272813 or LOC100274137 or LOC100283095 or LOC100274137 or LOC100280714 or LOC100274137 or LOC100193451 or LOC100274137 or LOC100283031 or LOC100274137 or LOC100191595 or LOC100274137 or LOC103633519 or LOC100274137 or LOC100281769 or LOC100274137 or LOC100286157 or LOC100274137 or LOC100284244 or LOC100274137 or LOC100281789 or LOC100285225 or LOC100501504 or LOC100285225 or LOC100191738 or LOC100285225 or LOC100272813 or LOC100285225 or LOC100283095 or LOC100285225 or LOC100280714 or LOC100285225 or LOC100193451 or LOC100285225 or LOC100283031 or LOC100285225 or LOC100191595 or LOC100285225 or LOC103633519 or LOC100285225 or LOC100281769 or LOC100285225 or LOC100286157 or LOC100285225 or LOC100284244 or LOC100285225 or LOC100281789 or LOC100501504 or LOC100191738 or LOC100501504 or LOC100272813 or LOC100501504 or LOC100283095 or LOC100501504 or LOC100280714 or LOC100501504 or LOC100193451 or LOC100501504 or LOC100283031 or LOC100501504 or LOC100191595 or LOC100501504 or LOC103633519 or LOC100501504 or LOC100281769 or LOC100501504 or LOC100286157 or LOC100501504 or LOC100284244 or LOC100501504 or LOC100281789 or LOC100191738 or LOC100272813 or LOC100191738 or LOC100283095 or LOC100191738 or LOC100280714 or LOC100191738 or LOC100193451 or LOC100191738 or LOC100283031 or LOC100191738 or LOC100191595 or LOC100191738 or LOC103633519 or LOC100191738 or LOC100281769 or LOC100191738 or LOC100286157 or LOC100191738 or LOC100284244 or LOC100191738 or LOC100281789 or LOC100272813 or LOC100283095 or LOC100272813 or LOC100280714 or LOC100272813 or LOC100193451 or LOC100272813 or LOC100283031 or LOC100272813 or LOC100191595 or LOC100272813 or LOC103633519 or LOC100272813 or LOC100281769 or LOC100272813 or LOC100286157 or LOC100272813 or LOC100284244 or LOC100272813 or LOC100281789 or LOC100283095 or LOC100280714 or LOC100283095 or LOC100193451 or LOC100283095 or LOC100283031 or LOC100283095 or LOC100191595 or LOC100283095 or LOC103633519 or LOC100283095 or LOC100281769 or LOC100283095 or LOC100286157 or LOC100283095 or LOC100284244 or LOC100283095 or LOC100281789 or LOC100280714 or LOC100193451 or LOC100280714 or LOC100283031 or LOC100280714 or LOC100191595 or LOC100280714 or LOC103633519 or LOC100280714 or LOC100281769 or LOC100280714 or LOC100286157 or LOC100280714 or LOC100284244 or LOC100280714 or LOC100281789 or LOC100193451 or LOC100283031 or LOC100193451 or LOC100191595 or LOC100193451 or LOC103633519 or LOC100193451 or LOC100281769 or LOC100193451 or LOC100286157 or LOC100193451 or LOC100284244 or LOC100193451 or LOC100281789 or LOC100283031 or LOC100191595 or LOC100283031 or LOC103633519 or LOC100283031 or LOC100281769 or LOC100283031 or LOC100286157 or LOC100283031 or LOC100284244 or LOC100283031 or LOC100281789 or LOC100191595 or LOC103633519 or LOC100191595 or LOC100281769 or LOC100191595 or LOC100286157 or LOC100191595 or LOC100284244 or LOC100191595 or LOC100281789 or LOC103633519 or LOC100281769 or LOC103633519 or LOC100286157 or LOC103633519 or LOC100284244 or LOC103633519 or LOC100281789 or LOC100281769 or LOC100286157 or LOC100281769 or LOC100284244 or LOC100281769 or LOC100281789 or LOC100286157 or LOC100284244 or LOC100286157 or LOC100281789 or LOC100284244 or LOC100281789 | -